Alanine, aspartate and glutamate metabolism in an organism or community that the file does not name
Subsystem of marinum_protein (tomstoten/bionetwork_project), a genome-scale metabolic model of an organism or community that the file does not name. It holds 4 reactions and 8 genes.
The model file names no subsystems; reactions are grouped by the subsystem or pathway that their identifiers have in BiGG, VMH, KEGG or MetaCyc, so a group may be only a fragment of its pathway.
Identifiers like fnf:BSQ88_04155 are KEGG genes, often of other species, which seem to stand in for this genome's matching genes.

reaction | equation | compartment | EC | gene rule | PMID
rxn00340_c: L-Aspartate:ammonia ligase (AMP-forming) | ATP + NH3 + L-Aspartate -> PPi + AMP + L-Asparagine + 2 H+ | cytosol | 6.3.1.1, 6.3.5.4 | fnf:BSQ88_04155 or lwd:JCM16777_0426 | -
rxn00347_c: L-Aspartate ammonia-lyase | L-Aspartate <-> Fumarate + NH3 | cytosol | 3.5.1.38, 4.3.1.1 | nev:NTE_00759 | -
rxn30680_c: GLUN | H2O + L-Glutamine -> NH3 + L-Glutamate | cytosol | 3.5.1.2, 3.5.1.38, 6.3.5.4 | myg:ASO20_01445 or haxi:HAALTHF_04080n or sper:EW093_00580 or myg:ASO20_01440 | -
rxn19836_c: Glutamate-Ammonia Ligase | ATP + NH3 + L-Glutamate -> ADP + Phosphate + L-Glutamine + H+ | cytosol | 6.3.1.2 | chd:Calhy_2013 | -